One subsystem of Model Exported from COBRA Toolbox (emilpaulitz/PCM), a genome-scale metabolic model of Arabidopsis thaliana: 23 reactions and 72 genes.

1. N6-(1,2-dicarboxyethyl)AMP AMP-lyase (fumarate-forming), EC 4.3.2.2
   adenylo-succinate => Adenosine 5-monophosphate + Fumarate  (chloroplast)
   Genes: lcl_NC_003070.9_prot_NP_001185144.1_6383 or lcl_NC_003070.9_prot_NP_174855.2_6382 or lcl_NC_003075.7_prot_NP_193579.2_3161

2. 2-(Nomega-L-arginino)succinate arginine-lyase (fumarate-forming), EC 4.3.2.1
   N-(L-Arginino)succinate <=> L-Arginine + 2 H+, proton + Fumarate  (chloroplast)
   Genes: AT5G10920 or lcl_NC_003076.8_prot_NP_196653.1_1836

3. L-glutamate:NAD+ oxidoreductase (transaminating), EC 1.4.1.14
   NADH + alpha-Ketoglutarate, 2-Oxoglutarate + Glutamine + H+, proton => NAD+ + 2 Glutamate  (chloroplast)
   Genes: lcl_NC_003076.8_prot_NP_001190529.1_8283 or lcl_NC_003076.8_prot_NP_001190530.1_8284 or lcl_NC_003076.8_prot_NP_200158.2_8282

4. L-alanine:2-oxoglutarate aminotransferase, EC 2.6.1.2
   alpha-Ketoglutarate, 2-Oxoglutarate + L-Alanine <=> Pyruvate + Glutamate  (chloroplast)
   Genes: lcl_NC_003070.9_prot_NP_001031083.1_4394 or lcl_NC_003070.9_prot_NP_001031262.1_10741 or lcl_NC_003070.9_prot_NP_001031263.1_10742 or lcl_NC_003070.9_prot_NP_001077811.1_11022 or lcl_NC_003070.9_prot_NP_001185380.1_11020 or lcl_NC_003070.9_prot_NP_173173.3_3318 or lcl_NC_003070.9_prot_NP_177215.1_10739 or lcl_NC_003070.9_prot_NP_564192.2_4393 or lcl_NC_003070.9_prot_NP_565040.2_11021 or lcl_NC_003070.9_prot_NP_974122.1_10740

5. Asp aminotransferase, EC 2.6.1.12
   Oxaloacetate + L-Alanine <=> Pyruvate + Aspartate  (chloroplast)
   Genes: lcl_NC_003071.7_prot_NP_001031394.1_2571 or lcl_NC_003071.7_prot_NP_565529.1_2570 or lcl_NC_003071.7_prot_NP_850022.1_2572 or lcl_NC_003075.7_prot_NP_001031767.1_5843 or lcl_NC_003075.7_prot_NP_001190885.1_5846 or lcl_NC_003075.7_prot_NP_194927.1_5844 or lcl_NC_003075.7_prot_NP_849483.1_5845 or lcl_NC_003076.8_prot_NP_196713.1_1967 or lcl_NC_003076.8_prot_NP_197456.1_3368

6. L-Aspartate:2-oxoglutarate aminotransferase, EC 2.6.1.1
   alpha-Ketoglutarate, 2-Oxoglutarate + Aspartate <=> Glutamate + Oxaloacetate  (chloroplast)
   Genes: AAT [AT2G22250] or ASP5 [AT4G31990] or lcl_NC_003071.7_prot_NP_001031394.1_2571 or lcl_NC_003071.7_prot_NP_565529.1_2570 or lcl_NC_003071.7_prot_NP_850022.1_2572 or lcl_NC_003075.7_prot_NP_001031767.1_5843 or lcl_NC_003075.7_prot_NP_001190885.1_5846 or lcl_NC_003075.7_prot_NP_194927.1_5844 or lcl_NC_003075.7_prot_NP_849483.1_5845

7. 5-phosphoribosylamine:diphosphate phospho-alpha-D-ribosyltransferase (glutamate-amidating), EC 2.4.2.14
   Diphosphate, Pyrophosphate + Glutamate + 5-phospho-beta-D-ribosylaminium <=> H2O, water + Glutamine + 5-Phosphoribosyl 1-pyrophosphate  (chloroplast)
   Genes: ASE1 [AT2G16570] or ASE2 [AT4G34740] or ASE3 [AT4G38880] or lcl_NC_003071.7_prot_NP_179247.1_1519 or lcl_NC_003075.7_prot_NP_195200.1_6432 or lcl_NC_003075.7_prot_NP_195599.1_7191

8. L-glutamine amidohydrolase, EC 1.4.7.1, 2.6.1.85, 6.3.4.2, 6.3.5.5
   H2O, water + Glutamine => Ammonia + Glutamate  (chloroplast)
   Genes: lcl_NC_003071.7_prot_NP_181655.1_6232 or lcl_NC_003071.7_prot_NP_850127.1_3830 or lcl_NC_003076.8_prot_NP_001190529.1_8283 or lcl_NC_003076.8_prot_NP_001190530.1_8284 or lcl_NC_003076.8_prot_NP_200158.2_8282 or lcl_NC_003076.8_prot_NP_568134.1_584 or lcl_NC_003076.8_prot_NP_850763.1_583

9. L-glutamate:NADP+ oxidoreductase (deaminating), EC 1.4.1.13, 1.4.1.3, 1.4.1.4
   H2O, water + NADP+ + Glutamate <=> NADPH + Ammonia + alpha-Ketoglutarate, 2-Oxoglutarate + H+, proton  (chloroplast)
   Genes: P28998
   Note: Imported from aragem model, gpr from Uniprot

10. L-glutamate:NADP+ oxidoreductase (transaminating), EC 1.4.1.13
   NADPH + alpha-Ketoglutarate, 2-Oxoglutarate + Glutamine + H+, proton => NADP+ + 2 Glutamate  (chloroplast)
   Genes: lcl_NC_003076.8_prot_NP_001190529.1_8283 or lcl_NC_003076.8_prot_NP_001190530.1_8284 or lcl_NC_003076.8_prot_NP_200158.2_8282

11. L-glutamate:NAD+ oxidoreductase (deaminating), EC 1.4.1.14, 1.4.1.2, 1.4.1.3
   H2O, water + NAD+ + Glutamate <=> NADH + Ammonia + alpha-Ketoglutarate, 2-Oxoglutarate + H+, proton  (chloroplast)
   Genes: GLT1 [At5g53460]
   Note: Imported from aragem model, gpr from Uniprot

12. 4-aminobutanoate:2-oxoglutarate aminotransferase, EC 2.6.1.19
   alpha-Ketoglutarate, 2-Oxoglutarate + H+, proton + 4-Aminobutanoate <=> Glutamate + Succinate semialdehyde  (chloroplast)
   Genes: Potri.016G018500 or Potri.006G020900
   Note: Evidence and GPR from Uniprot or BRENDA

13. L-glutamate 1-carboxy-lyase (4-aminobutanoate-forming), EC 4.1.1.15
   Glutamate + H+, proton => CO2, carbon dioxide + 4-Aminobutanoate  (chloroplast)
   Genes: Potri.T059300 or Potri.010G100500 or Potri.T059200 or Potri.008G141100 or Potri.004G075300 or Potri.004G075200 or Potri.012G039000
   Note: Evidence and GPR from Uniprot or BRENDA

14. carbon-dioxide:ammonia ligase (ADP-forming,carbamate-phosphorylating), EC 6.3.4.16
   H2O, water + 2 Adenosine 5-triphosphate + CO2, carbon dioxide + Ammonia => 2 Adenosine 5-diphosphate + Orthophosphate + 3 H+, proton + Carbamoyl phosphate  (chloroplast)
   Genes: CARB [At1g29900]
   Note: Imported from aragem model, gpr from Uniprot

15. carbamoyl-phosphate:L-aspartate carbamoyltransferase, EC 2.1.3.2
   Aspartate + Carbamoyl phosphate => Orthophosphate + H+, proton + N-Carbamoyl-L-aspartate  (chloroplast)
   Genes: PYRB [AT3G20330] or lcl_NC_003074.8_prot_NP_001326915.1_3832 or lcl_NC_003074.8_prot_NP_188668.1_3833

16. succinate-semialdehyde:NAD+ oxidoreductase, EC 1.2.1.16, 1.2.1.24
   H2O, water + NAD+ + Succinate semialdehyde => NADH + H+, proton + Succinate  (chloroplast)
   Genes: Potri.016G102000 or Potri.010G174000 or Potri.008G081900
   Note: Evidence and GPR from Uniprot or BRENDA

17. L-Aspartic acid:oxygen oxidoreductase (deaminating), EC 1.4.3.16
   H2O, water + O2, oxygen + Aspartate => Ammonia + Hydrogen peroxide + Oxaloacetate  (chloroplast)
   Genes: AO [AT5G14760] or lcl_NC_003076.8_prot_NP_568304.1_2504

18. (S)-1-pyrroline-5-carboxylate:NAD+ oxidoreductase, EC 1.2.1.88
   2 H2O, water + NAD+ + (S)-1-pyrroline-5-carboxylate => NADH + Glutamate + H+, proton  (chloroplast)
   Genes: lcl_NC_003076.8_prot_NP_568955.1_9984

19. L-aspartate:L-glutamine amido-ligase (AMP-forming), EC 6.3.5.4
   H2O, water + Adenosine 5-triphosphate + Aspartate + Glutamine => Diphosphate, Pyrophosphate + Adenosine 5-monophosphate + Glutamate + H+, proton + L-Asparagine  (chloroplast)

20. L-asparagine amidohydrolase, EC 3.5.1.1, 3.5.1.38, 3.5.5.4
   H2O, water + L-Asparagine => Ammonia + Aspartate  (chloroplast)
   Genes: Potri.004G199600 or Potri.006G207700 or Potri.009G161001 or Potri.016G074200 or Potri.002G122900 or Potri.014G080600 or Potri.012G063400 or Potri.014G022900
   Note: Evidence and GPR from Uniprot or BRENDA

21. L-Citrulline:L-aspartate ligase (AMP-forming), EC 6.3.4.5
   Adenosine 5-triphosphate + Aspartate + L-Citrulline => Diphosphate, Pyrophosphate + Adenosine 5-monophosphate + N-(L-Arginino)succinate  (chloroplast)
   Genes: AT4G24830 or lcl_NC_003075.7_prot_NP_001119047.1_4453 or lcl_NC_003075.7_prot_NP_194214.2_4454

22. 2-oxoglutaramate amidohydrolase, EC 3.5.1.111, 3.5.1.3
   H2O, water + 2-Oxoglutaramate => Ammonia + alpha-Ketoglutarate, 2-Oxoglutarate + H+, proton  (chloroplast)
   Genes: AT5G12040 [At5g12040]
   Note: Imported from aragem model, gpr from Uniprot

23. 2-oxosuccinamate amidohydrolase, EC 3.5.1.3
   H2O, water + 2-Oxosuccinamate => Ammonia + Oxaloacetate + H+, proton  (chloroplast)
   Genes: AT5G12040 [At5g12040]
   Note: Imported from aragem model, gpr from Uniprot

Subsystem: Alanine, aspartate and glutamate metabolism